Biosynthesis of unsaturated fatty acids in Bacteroides helcogenes (strain ATCC 35417 / DSM 20613 / JCM 6297 / P 36-108)
Subsystem of Path2Models BMID000000141654, a genome-scale metabolic model of Bacteroides helcogenes (strain ATCC 35417 / DSM 20613 / JCM 6297 / P 36-108). It holds 5 reactions and 9 genes.
The model assigns no subsystems; reactions are grouped by the KEGG pathway of their KEGG reaction, so a group may be only a fragment of its pathway. Arrows are two-way because the pipeline did not curate directions.

reaction | equation | compartment | EC | gene rule | PMID
MNXR1839_i: R07765 | H(+) + NADH(2-) + (2E)-Octadecenoyl-[acp] <=> Octadecanoyl-[acyl-carrier protein] + NAD(+) | intracellular | 1.3.1.93 | Bache_1332 or Bache_1991 | -
MNXR36453_i: R07762 | CO(2) + 3-Oxostearoyl-[acp] + holo-[acyl-carrier protein] <=> carboxyacetyl-[acyl-carrier protein] + palmitoyl-[acyl-carrier protein] | intracellular | 2.3.1.179, 2.3.1.199, 2.3.1.41 | Bache_0554 | -
MNXR192_i: R07763 | H(+) + 3-Oxostearoyl-[acp] + NADPH <=> 3-Hydroxyoctadecanoyl-[acp] + NADP(+) | intracellular | 1.1.1.100 | Bache_1116 or Bache_2967 | -
MNXR60504_i: R07759 | H(+) + 3-oxooctadecanoyl-CoA(4-) + NADPH <=> 3-hydroxyoctadecanoyl-CoA(4-) + NADP(+) | intracellular | 1.1.1.-, 1.1.1.211, 1.1.1.330 | Bache_1116 or Bache_2967 | -
MNXR1988_i: Palmitoyl-CoA hydrolase | H2O + palmitoyl-CoA <=> H(+) + palmitate + CoA | intracellular | 3.1.2.2, 3.1.2.22 | Bache_0016 or Bache_0451 or Bache_2173 or Bache_2729 | -

Genes: Bache_1332, Bache_1991, Bache_0554, Bache_1116, Bache_2967, Bache_0016, Bache_0451, Bache_2173, Bache_2729